A KEGG organism pathway
Organism: Sinorhizobium meliloti SM11 (Prokaryotes > Bacteria > Alphaproteobacteria > Sinorhizobium)
Genes are placed on KEGG's reference pathway by orthology. The organism may not use every step.

## Reaction sequence 1
1) Palmitoyl-CoA => trans-Hexadec-2-enoyl-CoA. Palmitoyl-CoA + FAD <=> trans-Hexadec-2-enoyl-CoA + FADH2 (R01279, EC 1.3.8.7). Catalysed by acyl-CoA dehydrogenase: SM11_chr1008.
2) trans-Hexadec-2-enoyl-CoA <=> (S)-3-Hydroxyhexadecanoyl-CoA. (S)-3-Hydroxyhexadecanoyl-CoA <=> trans-Hexadec-2-enoyl-CoA + H2O (R04738, EC 4.2.1.17). Catalysed by enoyl-CoA hydratase: SM11_chr3846; 3-hydroxyacyl-CoA dehydrogenase / enoyl-CoA hydratase / 3-hydroxybutyryl-CoA epimerase: fadB (SM11_chr0159).
3) (S)-3-Hydroxyhexadecanoyl-CoA <=> 3-Oxopalmitoyl-CoA. (S)-3-Hydroxyhexadecanoyl-CoA + NAD+ <=> 3-Oxopalmitoyl-CoA + NADH + H+ (R04737, EC 1.1.1.35). Catalysed by 3-hydroxyacyl-CoA dehydrogenase / enoyl-CoA hydratase / 3-hydroxybutyryl-CoA epimerase: fadB; 3-hydroxyacyl-CoA dehydrogenase: SM11_pD0071.
4) 3-Oxopalmitoyl-CoA <=> Tetradecanoyl-CoA + Acetyl-CoA. Tetradecanoyl-CoA + Acetyl-CoA <=> CoA + 3-Oxopalmitoyl-CoA (R03991, EC 2.3.1.16). Catalysed by acetyl-CoA acyltransferase: fadA5 (SM11_pC1218).
5) Tetradecanoyl-CoA => trans-Tetradec-2-enoyl-CoA. Tetradecanoyl-CoA + FAD <=> trans-Tetradec-2-enoyl-CoA + FADH2 (R03990, EC 1.3.8.7). Catalysed by acyl-CoA dehydrogenase: SM11_chr1008.
6) trans-Tetradec-2-enoyl-CoA <=> (S)-3-Hydroxytetradecanoyl-CoA. (S)-3-Hydroxytetradecanoyl-CoA <=> trans-Tetradec-2-enoyl-CoA + H2O (R04740, EC 4.2.1.17). Catalysed by enoyl-CoA hydratase: SM11_chr3846; 3-hydroxyacyl-CoA dehydrogenase / enoyl-CoA hydratase / 3-hydroxybutyryl-CoA epimerase: fadB.
7) (S)-3-Hydroxytetradecanoyl-CoA <=> 3-Oxotetradecanoyl-CoA. (S)-3-Hydroxytetradecanoyl-CoA + NAD+ <=> 3-Oxotetradecanoyl-CoA + NADH (R04739, EC 1.1.1.35). Catalysed by 3-hydroxyacyl-CoA dehydrogenase / enoyl-CoA hydratase / 3-hydroxybutyryl-CoA epimerase: fadB; 3-hydroxyacyl-CoA dehydrogenase: SM11_pD0071.
8) 3-Oxotetradecanoyl-CoA <=> Lauroyl-CoA + Acetyl-CoA. Lauroyl-CoA + Acetyl-CoA <=> CoA + 3-Oxotetradecanoyl-CoA (R03858, EC 2.3.1.16). Catalysed by acetyl-CoA acyltransferase: fadA5.
9) Lauroyl-CoA => 2-trans-Dodecenoyl-CoA. Lauroyl-CoA + FAD <=> 2-trans-Dodecenoyl-CoA + FADH2 (R03857, EC 1.3.8.7). Catalysed by acyl-CoA dehydrogenase: SM11_chr1008.
10) 2-trans-Dodecenoyl-CoA <=> (S)-3-Hydroxydodecanoyl-CoA. (S)-3-Hydroxydodecanoyl-CoA <=> 2-trans-Dodecenoyl-CoA + H2O (R04170, EC 4.2.1.17). Catalysed by enoyl-CoA hydratase: SM11_chr3846; 3-hydroxyacyl-CoA dehydrogenase / enoyl-CoA hydratase / 3-hydroxybutyryl-CoA epimerase: fadB.
11) (S)-3-Hydroxydodecanoyl-CoA <=> 3-Oxododecanoyl-CoA. (S)-3-Hydroxydodecanoyl-CoA + NAD+ <=> 3-Oxododecanoyl-CoA + NADH + H+ (R04741, EC 1.1.1.35). Catalysed by 3-hydroxyacyl-CoA dehydrogenase / enoyl-CoA hydratase / 3-hydroxybutyryl-CoA epimerase: fadB; 3-hydroxyacyl-CoA dehydrogenase: SM11_pD0071.
12) 3-Oxododecanoyl-CoA <=> Decanoyl-CoA + Acetyl-CoA. Decanoyl-CoA + Acetyl-CoA <=> CoA + 3-Oxododecanoyl-CoA (R04742, EC 2.3.1.16). Catalysed by acetyl-CoA acyltransferase: fadA5.
13) Decanoyl-CoA => trans-Dec-2-enoyl-CoA. Decanoyl-CoA + FAD <=> trans-Dec-2-enoyl-CoA + FADH2 (R04754, EC 1.3.8.7). Catalysed by acyl-CoA dehydrogenase: SM11_chr1008.
14) trans-Dec-2-enoyl-CoA <=> (S)-Hydroxydecanoyl-CoA. (S)-Hydroxydecanoyl-CoA <=> trans-Dec-2-enoyl-CoA + H2O (R04744, EC 4.2.1.17). Catalysed by enoyl-CoA hydratase: SM11_chr3846; 3-hydroxyacyl-CoA dehydrogenase / enoyl-CoA hydratase / 3-hydroxybutyryl-CoA epimerase: fadB.
15) (S)-Hydroxydecanoyl-CoA <=> 3-Oxodecanoyl-CoA. (S)-Hydroxydecanoyl-CoA + NAD+ <=> 3-Oxodecanoyl-CoA + NADH + H+ (R04743, EC 1.1.1.35). Catalysed by 3-hydroxyacyl-CoA dehydrogenase: SM11_pD0071.
16) 3-Oxodecanoyl-CoA <=> Octanoyl-CoA + Acetyl-CoA. Octanoyl-CoA + Acetyl-CoA <=> CoA + 3-Oxodecanoyl-CoA (R03778, EC 2.3.1.16). Catalysed by acetyl-CoA acyltransferase: fadA5.
17) Octanoyl-CoA => trans-Oct-2-enoyl-CoA. Octanoyl-CoA + FAD <=> trans-Oct-2-enoyl-CoA + FADH2 (R03777, EC 1.3.8.7). Catalysed by acyl-CoA dehydrogenase: SM11_chr1008.
18) trans-Oct-2-enoyl-CoA <=> (S)-3-Hydroxyoctanoyl-CoA. (S)-3-Hydroxyoctanoyl-CoA <=> trans-Oct-2-enoyl-CoA + H2O (R04746, EC 4.2.1.17). Catalysed by enoyl-CoA hydratase: SM11_chr3846; 3-hydroxyacyl-CoA dehydrogenase / enoyl-CoA hydratase / 3-hydroxybutyryl-CoA epimerase: fadB.
19) (S)-3-Hydroxyoctanoyl-CoA <=> 3-Oxooctanoyl-CoA. (S)-3-Hydroxyoctanoyl-CoA + NAD+ <=> 3-Oxooctanoyl-CoA + NADH + H+ (R04745, EC 1.1.1.35). Catalysed by 3-hydroxyacyl-CoA dehydrogenase / enoyl-CoA hydratase / 3-hydroxybutyryl-CoA epimerase: fadB; 3-hydroxyacyl-CoA dehydrogenase: SM11_pD0071.
20) 3-Oxooctanoyl-CoA <=> Hexanoyl-CoA + Acetyl-CoA. Hexanoyl-CoA + Acetyl-CoA <=> CoA + 3-Oxooctanoyl-CoA (R04747, EC 2.3.1.16). Catalysed by acetyl-CoA acyltransferase: fadA5.
21) Hexanoyl-CoA => trans-Hex-2-enoyl-CoA. Hexanoyl-CoA + FAD <=> trans-Hex-2-enoyl-CoA + FADH2 (R04751, EC 1.3.8.7). Catalysed by acyl-CoA dehydrogenase: SM11_chr1008.
22) trans-Hex-2-enoyl-CoA <=> (S)-Hydroxyhexanoyl-CoA. (S)-Hydroxyhexanoyl-CoA <=> trans-Hex-2-enoyl-CoA + H2O (R04749, EC 4.2.1.17). Catalysed by enoyl-CoA hydratase: SM11_chr3846; 3-hydroxyacyl-CoA dehydrogenase / enoyl-CoA hydratase / 3-hydroxybutyryl-CoA epimerase: fadB.
23) (S)-Hydroxyhexanoyl-CoA <=> 3-Oxohexanoyl-CoA. (S)-Hydroxyhexanoyl-CoA + NAD+ <=> 3-Oxohexanoyl-CoA + NADH + H+ (R04748, EC 1.1.1.35). Catalysed by 3-hydroxyacyl-CoA dehydrogenase / enoyl-CoA hydratase / 3-hydroxybutyryl-CoA epimerase: fadB; 3-hydroxyacyl-CoA dehydrogenase: SM11_pD0071.
24) 3-Oxohexanoyl-CoA <=> Butanoyl-CoA + Acetyl-CoA. Acetyl-CoA + Butanoyl-CoA <=> CoA + 3-Oxohexanoyl-CoA (R01177, EC 2.3.1.16, 2.3.1.9). Catalysed by acetyl-CoA C-acetyltransferase: fadA (SM11_chr0160), SM11_chr0541, acaB (SM11_chr1715), phbA (SM11_chr3390), SM11_pC0858, fadA5.
25) Butanoyl-CoA => Crotonoyl-CoA. Butanoyl-CoA + FAD <=> FADH2 + Crotonoyl-CoA (R01175, EC 1.3.8.7). Catalysed by acyl-CoA dehydrogenase: SM11_chr1008.
26) Crotonoyl-CoA <=> (S)-3-Hydroxybutanoyl-CoA. (S)-3-Hydroxybutanoyl-CoA <=> Crotonoyl-CoA + H2O (R03026, EC 4.2.1.17). Catalysed by enoyl-CoA hydratase: SM11_chr3846; 3-hydroxyacyl-CoA dehydrogenase / enoyl-CoA hydratase / 3-hydroxybutyryl-CoA epimerase: fadB.
27) (S)-3-Hydroxybutanoyl-CoA <=> Acetoacetyl-CoA. (S)-3-Hydroxybutanoyl-CoA + NAD+ <=> Acetoacetyl-CoA + NADH + H+ (R01975, EC 1.1.1.35). Catalysed by 3-hydroxyacyl-CoA dehydrogenase / enoyl-CoA hydratase / 3-hydroxybutyryl-CoA epimerase: fadB; 3-hydroxyacyl-CoA dehydrogenase: SM11_pD0071.
28) Acetoacetyl-CoA <=> Acetyl-CoA. 2 Acetyl-CoA <=> CoA + Acetoacetyl-CoA (R00238, EC 2.3.1.16, 2.3.1.9). Catalysed by acetyl-CoA C-acetyltransferase: fadA, SM11_chr0541, acaB, phbA, SM11_pC0858, fadA5.

## Further reactions
  Hexadecanoic acid <=> Palmitoyl-CoA. ATP + Hexadecanoic acid + CoA <=> AMP + Palmitoyl-CoA + Diphosphate (R01280, EC 6.2.1.3). Catalysed by long-chain-fatty-acid---CoA ligase: fadD (SM11_chr0124), SM11_pD0261.
  (S)-3-Hydroxybutanoyl-CoA <=> (R)-3-Hydroxybutanoyl-CoA (R03276, EC 5.1.2.3). Catalysed by 3-hydroxyacyl-CoA dehydrogenase / enoyl-CoA hydratase / 3-hydroxybutyryl-CoA epimerase: fadB.
  Glutaryl-CoA => Crotonoyl-CoA. Glutaryl-CoA + FAD <=> FADH2 + Crotonoyl-CoA + CO2 (R02487, EC 1.3.8.6). Catalysed by glutaryl-CoA dehydrogenase: SM11_pD0748.
  Primary alcohol <=> Aldehyde. Primary alcohol + NAD+ <=> Aldehyde + NADH + H+ (R00623, EC 1.1.1.1). Catalysed by alcohol dehydrogenase: SM11_chr0629; S-(hydroxymethyl)glutathione dehydrogenase / alcohol dehydrogenase: adhC1 (SM11_chr2178), fdh (SM11_pD1433); alcohol dehydrogenase, propanol-preferring: adhA1 (SM11_pC1351).
  Aldehyde <=> Fatty acid. Aldehyde + NAD+ + H2O <=> Fatty acid + NADH + H+ (R00631, EC 1.2.1.3). Catalysed by aldehyde dehydrogenase (NAD+): puuC (SM11_chr2659), SM11_pC0009, SM11_pC0618, SM11_pD0789.
  Oxidized rubredoxin => Reduced rubredoxin. 2 Reduced rubredoxin + NAD+ + H+ <=> 2 Oxidized rubredoxin + NADH (R02000, EC 1.18.1.3). Catalysed by 3-phenylpropionate/trans-cinnamate dioxygenase ferredoxin reductase component: SM11_chr0445, SM11_chr2678, SM11_chr2682, mocF (SM11_pC1393), mocF (SM11_pD0989).

Name of this pathway: Fatty acid degradation - Sinorhizobium meliloti SM11
KEGG pathway smx00071
Class: Metabolism > Lipid metabolism

## Modules complete in this genome
  beta-Oxidation, acyl-CoA synthesis (M00086)
  beta-Oxidation (M00087)
